One subsystem of iCW773_gpr_uniprot (tibbdc/ecCGL1), a genome-scale metabolic model of Corynebacterium glutamicum ATCC 13032: 53 reactions and 62 genes.
The model file names no subsystems; reactions are grouped by the subsystem or pathway that their identifiers have in BiGG, VMH, KEGG or MetaCyc, so a group may be only a fragment of its pathway.

reaction | equation | compartment | EC | gene rule | PMID
N-Acetylneuraminate lyase | N-Acetylneuraminate => N-Acetyl-D-mannosamine + Pyruvate | cytosol | 4.1.3.3 | CGL_RS13205 | -
methylisocitrate lyase | methylisocitrate <=> Pyruvate + Succinate | cytosol | 4.1.3.30 | prpB or prpB | -
adenosine hydrolase | Adenosine + H2O => Adenine + D-Ribose | cytosol | 3.2.2.8 | Cgl0102 or Cgl0761 or CGL_RS04600 | -
ribokinase | ATP + D-Ribose => ADP + H+ + alpha-D-Ribose 5-phosphate | cytosol | 2.7.1.15 | rbsK1 or rbsK2 | -
alcohol dehydrogenase (glycerol) | D-Glyceraldehyde + H+ + Nicotinamide adenine dinucleotide - reduced <=> Glycerol + Nicotinamide adenine dinucleotide | cytosol | 1.1.1.1 | fudC or cg1423 or Cgl2469 | -
glycerol kinase | ATP + Glycerol => ADP + Glycerol 3-phosphate + H+ | cytosol | 2.7.1.30 | glpK | -
glycerol-3-phosphate dehydrogenase (NADP) | Glycerol 3-phosphate + Nicotinamide adenine dinucleotide phosphate <=> Dihydroxyacetone phosphate + H+ + Nicotinamide adenine dinucleotide phosphate - reduced | cytosol | 1.1.1.94 | CGL_RS06570 | -
glycerol-3-phosphatase | Glycerol 3-phosphate + H2O => Glycerol + Phosphate | cytosol | 3.1.3.2, 3.1.3.21 | CGL_RS07540 | -
Amylomaltase (maltotriose) | Maltose + Maltotriose => D-Glucose + Maltotetraose | cytosol | 2.4.1.25 | malQ | -
D-glucose O-acetyltransferase | Acetyl-CoA + D-Glucose <=> acglc-D + Coenzyme A | cytosol | 2.3.1.79 | CGL_RS00755 | -
Amylomaltase (maltotetraose) | Maltose + Maltotetraose => D-Glucose + Maltopentaose | cytosol | 2.4.1.25 | malQ | -
Amylomaltase (maltopentaose) | Maltose + Maltopentaose => D-Glucose + Maltohexaose | cytosol | 2.4.1.25 | malQ | -
Amylomaltase (maltohexaose) | Maltose + Maltohexaose => D-Glucose + Maltoheptaose | cytosol | 2.4.1.25 | malQ | -
N-acetylmannosamine 6-phosphate epimerase | N-Acetyl-D-mannosamine 6-phosphate <=> N-Acetyl-D-glucosamine 6-phosphate | cytosol | 5.1.3.9 | CGL_RS13215 | -
N-acetylglucosamine-6-phosphate deacetylase | N-Acetyl-D-glucosamine 6-phosphate + H2O => Acetate + D-Glucosamine 6-phosphate | cytosol | 3.5.1.25 | Cgl2645 | -
glucosamine-6-phosphate deaminase | D-Glucosamine 6-phosphate + H2O => D-Fructose 6-phosphate + Ammonium | cytosol | 3.5.99.6 | nagB | -
D-fructose 6-phosphate phosphatase | D-Fructose 6-phosphate + H2O => D-Fructose + Phosphate | cytosol | - | CGL_RS00185 or CGL_RS00190 or Cgl1936 | -
hexokinase (D-fructose:ATP) | ATP + D-Fructose => ADP + D-Fructose 6-phosphate + H+ | cytosol | 2.7.1.4 | - | -
mannose-6-phosphate isomerase | D-Mannose 6-phosphate <=> D-Fructose 6-phosphate | cytosol | 5.3.1.8 | manA | -
mannitol-1-phosphate 5-dehydrogenase | D-Fructose 6-phosphate + H+ + Nicotinamide adenine dinucleotide - reduced => D-Mannitol 1-phosphate + Nicotinamide adenine dinucleotide | cytosol | 1.1.1.17 | CGL_RS00595 | -
xylose isomerase | D-Fructose => D-Glucose | cytosol | 5.3.1.5 | CGL_RS00900 | -
L-arabinose isomerase | L-Arabinose <=> rbl-L | cytosol | 5.3.1.4 | CGL_RS05100 or CGL_RS14975 | -
2,3-dehydroadipyl-CoA hydratase | 2,3-dehydroadipyl-CoA + H2O <=> (3S)-3-Hydroxyadipyl-CoA | cytosol | 4.2.1.17 | CGL_RS04605 | -
Dihydroxyacetone phosphotransferase | Dihydroxyacetone + Phosphoenolpyruvate => Dihydroxyacetone phosphate + Pyruvate | cytosol | 2.7.1.121 | meaB | -
dihydropteridine reductase (NADH) | 6,7-Dihydropteridine + 3 H+ + Nicotinamide adenine dinucleotide - reduced => Nicotinamide adenine dinucleotide + 5,6,7,8-tetrahydropteridine | cytosol | 1.5.1.34 | CGL_RS14140 | - Closed in the default model.
deoxyribose-phosphate aldolase | 2-Deoxy-D-ribose 5-phosphate => Acetaldehyde + Glyceraldehyde 3-phosphate | cytosol | 4.1.2.4 | deoC | -
aldehyde dehydrogenase (acetaldehyde, NAD) | Acetaldehyde + H2O + Nicotinamide adenine dinucleotide => Acetate + 2 H+ + Nicotinamide adenine dinucleotide - reduced | cytosol | 1.2.1.3 | CGL_RS13310 | -
beta-fructofuranosidase | H2O + Sucrose 6-phosphate => D-Fructose + D-Glucose 6-phosphate | cytosol | 3.2.1.26 | scrB or CGL_RS05570 | -
phosphoglucomutase | D-Glucose 1-phosphate <=> D-Glucose 6-phosphate | cytosol | 5.4.2.2 | pgm | -
alpha,alpha-trehalose-phosphate synthase (UDP-forming) | D-Glucose 6-phosphate + UDPglucose => H+ + alpha,alpha'-Trehalose 6-phosphate + UDP | cytosol | 2.4.1.15 | CGL_RS13100 | -
trehalose-phosphatase | H2O + alpha,alpha'-Trehalose 6-phosphate => Phosphate + Trehalose | cytosol | 3.1.3.12 | otsB | -
fructose-1-phosphate kinase | ATP + D-Fructose 1-phosphate => ADP + D-Fructose 1,6-bisphosphate + H+ | cytosol | 2.7.1.56 | CGL_RS09630 | -
glucarate dehydratase | D-Glucarate => 5-Dehydro-4-deoxy-D-glucarate + H2O | cytosol | 4.2.1.40 | qsuB | -
(S,S)-2,3-butanediol dehydrogenase | Dihydroxyacetone + H+ + Nicotinamide adenine dinucleotide - reduced => Glycerol + Nicotinamide adenine dinucleotide | cytosol | 1.1.1.6 | CGL_RS13335 | -
gluconokinase | ATP + D-Gluconate => 6-Phospho-D-gluconate + ADP + H+ | cytosol | 2.7.1.12 | CGL_RS12340 or CGL_RS14985 | -
glucuronate isomerase (D-glucuronate) | D-Glucuronate <=> D-Fructuronate | cytosol | 5.3.1.12 | uxaC | -
hydroxypyruvate isomerase | Hydroxypyruvate <=> 2-Hydroxy-3-oxopropanoate | cytosol | 5.3.1.22 | CGL_RS10465 or CGL_RS12250 | -
Acetyl-CoA:hexanoate-CoA transferase | Acetyl-CoA + Hexanoate (n-C6:0) => Acetate + Hexanoyl-CoA (n-C6:0CoA) | cytosol | 2.8.3.8 | Cgl2569 and CGL_RS11700 | -
Lyxose isomerase | L-Lyxose => L-Xylulose | cytosol | 5.3.1.- | CGL_RS12190 | -
maltose O-acetyltransferase | Acetyl-CoA + Maltose <=> Acetyl-maltose + Coenzyme A | cytosol | 2.3.1.79 | CGL_RS00755 | -
Methylmalonyl-CoA mutase | Succinyl-CoA => (R)-Methylmalonyl-CoA | cytosol | 5.4.99.2 | scpA or CGL_RS07670 | -
Phosphofructokinase | ATP + D-Tagatose 6-phosphate => ADP + H+ + D-Tagatose 1,6-biphosphate | cytosol | 2.7.1.11 | Cgl1250 | -
Phosphoglycolate phosphatase | 2-Phosphoglycolate + H2O => Glycolate + Phosphate | cytosol | 3.1.3.18 | CGL_RS11095 or Cgl1462 | -
phosphomannomutase | D-Mannose 1-phosphate <=> D-Mannose 6-phosphate | cytosol | 5.4.2.8 | Cgl0687 or CGL_RS03715 | -
UDP-N-acetyl-D-glucosamine pyrophosphohydrolase | H2O + UDP-N-acetyl-D-glucosamine => N-Acetyl-D-glucosamine 1-phosphate + 2 H+ + UMP | cytosol | 3.6.1.45 | - | -
UDPglucose 4-epimerase | UDPglucose <=> UDPgalactose | cytosol | 5.1.3.2 | galE | -
UDPgalactose pyrophosphohydrolase | H2O + UDPgalactose => alpha-D-Galactose 1-phosphate + 2 H+ + UMP | cytosol | 3.6.1.45 | - | -
UDPglucose pyrophosphohydrolase | H2O + UDPglucose => D-Glucose 1-phosphate + 2 H+ + UMP | cytosol | 3.6.1.45 | Cgl0276 or CGL_RS14540 | -
UDP-D-glucuronate pyrophosphohydrolase | H2O + UDP-D-glucuronate => D-Glucuronate 1-phosphate + 2 H+ + UMP | cytosol | 3.6.1.45 | - | -
xylose isomerase | D-Xylose <=> D-Xylulose | cytosol | 5.3.1.5 | CGL_RS00900 | -
xylulokinase | ATP + D-Xylulose => ADP + H+ + D-Xylulose 5-phosphate | cytosol | 2.7.1.17 | Cgl0112 | -
galactokinase | ATP + D-Galactose => ADP + alpha-D-Galactose 1-phosphate + H+ | cytosol | 2.7.1.6 | CGL_RS11065 | -
2-methylcitrate dehydratase | 2-Methylcitrate <=> cis-2-Methylaconitate + H2O | cytosol | 4.2.1.79 | Cgl0657 or prpD or CGL_RS12610 | -

Genes: CGL_RS13205, Cgl0102, Cgl0761, CGL_RS04600, Cgl2645, fudC, cg1423, Cgl2469, CGL_RS13310, malQ, CGL_RS13215, CGL_RS05100, CGL_RS14975, CGL_RS04605, meaB, CGL_RS14140, deoC, CGL_RS00185, CGL_RS00190, Cgl1936, scrB, CGL_RS05570, CGL_RS09630, CGL_RS06570, CGL_RS07540, nagB, CGL_RS00755, qsuB, CGL_RS13335, glpK, CGL_RS12340, CGL_RS14985, uxaC, CGL_RS10465, CGL_RS12250, Cgl2569, CGL_RS11700, CGL_RS12190, manA, prpB, scpA, CGL_RS07670, Cgl1250, CGL_RS11095, Cgl1462, pgm, Cgl0687, CGL_RS03715, rbsK1, rbsK2, otsB, CGL_RS13100, galE, Cgl0276, CGL_RS14540, CGL_RS00900, Cgl0112, CGL_RS11065, CGL_RS00595, Cgl0657, prpD, CGL_RS12610

Subsystem: Alternate Carbon Metabolism